SRR9274845.asm1 (Gibbons-Lab/2021_microbiome_course_data): Riboflavin metabolism
Organism: an organism or community that the file does not name
3 reactions and 6 genes.
The model file names no subsystems; reactions are grouped by the subsystem or pathway that their identifiers have in BiGG, VMH, KEGG or MetaCyc, so a group may be only a fragment of its pathway.

- FMN C17H19N4O9P + H2O -> Phosphate + Riboflavin C17H20N4O6 in the cytosol. Acid phosphatase (FMN) (EC 3.1.3.102, 3.1.3.2), encoded by k141_112_86 or k141_135_21 or k141_81_9 or k141_97_46. Rhea 35587, 35588; KEGG R00548; MetaNetX MNXR95393.
- GTP + 3 H2O -> 2 5 Diamino 6 hydroxy 4 5 phosphoribosylamino pyrimidine + Formate + 2 H+ + Diphosphate in the cytosol. GTP cyclohydrolase II, encoded by k141_91_7. MetaNetX MNXR100454.
- 2 5 Diamino 6 hydroxy 4 5 phosphoribosylamino pyrimidine + H2O + H+ -> 5-Amino-6-(5'-phosphoribosylamino)uracil + Ammonium in the cytosol. Diaminohydroxyphosphoribosylaminopyrimidine deaminase, encoded by k141_4_12. MetaNetX MNXR97430.